One subsystem of Path2Models BMID000000140305, a genome-scale metabolic model of Prochlorococcus marinus (strain MIT 9312): 1 reaction and 1 gene.
The model assigns no subsystems; reactions are grouped by the KEGG pathway of their KEGG reaction, so a group may be only a fragment of its pathway. Arrows are two-way because the pipeline did not curate directions.

reaction | equation | compartment | EC | gene rule | PMID
(1S,2R)-1-C-(indol-3-yl)glycerol 3-phosphate D-glyceraldehyde-3-phosphate-lyase | indole + D-glyceraldehyde 3-phosphate <=> (1S,2R)-1-C-(indol-3-yl)glycerol 3-phosphate(2-) | intracellular | 4.1.2.8, 4.2.1.20 | PMT9312_0572 | -

Subsystem: Benzoxazinoid biosynthesis